Path2Models BMID000000141548: Fatty acid degradation
Organism: Mycobacterium smegmatis (strain ATCC 700084 / mc(2)155)
38 reactions and 77 genes.
The model assigns no subsystems; reactions are grouped by the KEGG pathway of their KEGG reaction, so a group may be only a fragment of its pathway. Arrows are two-way because the pipeline did not curate directions.

- H2O + crotonoyl-CoA(4-) ⇌ (S)-3-hydroxybutanoyl-CoA(4-) in the intracellular. (S)-3-Hydroxybutanoyl-CoA hydro-lyase (EC 4.2.1.-, 4.2.1.116, 4.2.1.17, 4.2.1.55), encoded by MSMEG_1048 or MSMEG_1331 or MSMEG_1388 or MSMEG_1390 or MSMEG_2227 or MSMEG_2328 or MSMEG_2641 or MSMEG_3139 or MSMEG_4709 or MSMEG_5185 or MSMEG_5276 or MSMEG_5277 or MSMEG_5495 or MSMEG_5639 or MSMEG_5720 or MSMEG_5886 or MSMEG_5915 or MSMEG_6001 or MSMEG_6353 or MSMEG_4119.
- H(+) + NADH(2-) + acetoacetyl-CoA(4-) ⇌ (S)-3-hydroxybutanoyl-CoA(4-) + NAD(+) in the intracellular. (S)-3-Hydroxybutanoyl-CoA:NAD+ oxidoreductase (EC 1.1.1.157, 1.1.1.211, 1.1.1.35), encoded by MSMEG_5720 or MSMEG_0912 or MSMEG_4110 or MSMEG_4115 or MSMEG_4116.
- (R)-3-hydroxybutanoyl-CoA(4-) ⇌ (S)-3-hydroxybutanoyl-CoA(4-) in the intracellular. (S)-3-Hydroxybutanoyl-CoA 3-epimerase (EC 5.1.2.3), encoded by MSMEG_5720.
- H(+) + NADH(2-) + 3-oxohexanoyl-CoA ⇌ (S)-3-hydroxyhexanoyl-CoA + NAD(+) in the intracellular. (S)-hydroxyhexanoyl-CoA:NAD+ oxidoreductase (EC 1.1.1.211, 1.1.1.35), encoded by MSMEG_5720.
- H2O + trans-hex-2-enoyl-CoA ⇌ (S)-3-hydroxyhexanoyl-CoA in the intracellular. (S)-Hydroxyhexanoyl-CoA hydro-lyase (EC 4.2.1.-, 4.2.1.17, 4.2.1.74), encoded by MSMEG_1048 or MSMEG_1331 or MSMEG_1388 or MSMEG_1390 or MSMEG_2227 or MSMEG_2328 or MSMEG_2641 or MSMEG_3139 or MSMEG_4709 or MSMEG_5185 or MSMEG_5276 or MSMEG_5277 or MSMEG_5495 or MSMEG_5639 or MSMEG_5720 or MSMEG_5886 or MSMEG_5915 or MSMEG_6001 or MSMEG_6353.
- H(+) + NADH(2-) + 3-oxooctanoyl-CoA ⇌ (S)-3-hydroxyoctanoyl-CoA + NAD(+) in the intracellular. (S)-hydroxyoctanoyl-CoA:NAD+ oxidoreductase (EC 1.1.1.211, 1.1.1.35), encoded by MSMEG_5720.
- H2O + trans-oct-2-enoyl-CoA ⇌ (S)-3-hydroxyoctanoyl-CoA in the intracellular. (S)-Hydroxyoctanoyl-CoA hydro-lyase (EC 4.2.1.17, 4.2.1.74), encoded by MSMEG_1048 or MSMEG_1331 or MSMEG_1388 or MSMEG_1390 or MSMEG_2227 or MSMEG_2328 or MSMEG_2641 or MSMEG_3139 or MSMEG_4709 or MSMEG_5185 or MSMEG_5276 or MSMEG_5277 or MSMEG_5495 or MSMEG_5639 or MSMEG_5720 or MSMEG_5886 or MSMEG_5915 or MSMEG_6001 or MSMEG_6353.
- H(+) + NADH(2-) + 3-oxodecanoyl-CoA ⇌ (S)-3-hydroxydecanoyl-CoA + NAD(+) in the intracellular. (S)-hydroxydecanoyl-CoA:NAD+ oxidoreductase (EC 1.1.1.211, 1.1.1.35), encoded by MSMEG_5720.
- H2O + trans-dec-2-enoyl-CoA ⇌ (S)-3-hydroxydecanoyl-CoA in the intracellular. (S)-Hydroxydecanoyl-CoA hydro-lyase (EC 4.2.1.17, 4.2.1.74), encoded by MSMEG_1048 or MSMEG_1331 or MSMEG_1388 or MSMEG_1390 or MSMEG_2227 or MSMEG_2328 or MSMEG_2641 or MSMEG_3139 or MSMEG_4709 or MSMEG_5185 or MSMEG_5276 or MSMEG_5277 or MSMEG_5495 or MSMEG_5639 or MSMEG_5720 or MSMEG_5886 or MSMEG_5915 or MSMEG_6001 or MSMEG_6353.
- H(+) + NADH(2-) + 3-oxolauroyl-CoA ⇌ (S)-3-hydroxylauroyl-CoA + NAD(+) in the intracellular. (S)-3-hydroxydodecanoyl-CoA:NAD+ oxidoreductase (EC 1.1.1.211, 1.1.1.35), encoded by MSMEG_5720.
- H2O + trans-dodec-2-enoyl-CoA(4-) ⇌ (S)-3-hydroxylauroyl-CoA in the intracellular. (S)-3-Hydroxydodecanoyl-CoA hydro-lyase (EC 4.2.1.17, 4.2.1.74), encoded by MSMEG_1048 or MSMEG_1331 or MSMEG_1388 or MSMEG_1390 or MSMEG_2227 or MSMEG_2328 or MSMEG_2641 or MSMEG_3139 or MSMEG_4709 or MSMEG_5185 or MSMEG_5276 or MSMEG_5277 or MSMEG_5495 or MSMEG_5639 or MSMEG_5720 or MSMEG_5886 or MSMEG_5915 or MSMEG_6001 or MSMEG_6353.
- H(+) + NADH(2-) + aldehyde ⇌ NAD(+) + a primary alcohol in the intracellular. primary_alcohol:NAD+ oxidoreductase (EC 1.1.1.1, 1.1.1.71), encoded by MSMEG_0127 or MSMEG_0217 or MSMEG_0590 or MSMEG_0671 or MSMEG_1138 or MSMEG_1977 or MSMEG_2048 or MSMEG_3388 or MSMEG_3464 or MSMEG_3615 or MSMEG_3915 or MSMEG_4167 or MSMEG_5866 or MSMEG_6242 or MSMEG_6616 or MSMEG_6833 or MSMEG_6834.
- A + dioxygen + a reduced rubredoxin ⇌ H2O + an oxidized rubredoxin + a primary alcohol in the intracellular. Alkane,reduced-rubredoxin:oxygen 1-oxidoreductase (EC 1.14.15.3), encoded by MSMEG_1839.
- H2O + an oxidized rubredoxin + omega-hydroxy fatty acid ⇌ dioxygen + a reduced rubredoxin + fatty acid anion in the intracellular. Fatty acid,reduced rubredoxin:oxygen oxidoreductase (omega-hydroxylating) (EC 1.14.15.3), encoded by MSMEG_1839.
- H2O + aldehyde + NAD(+) ⇌ 2 H(+) + NADH(2-) + fatty acid anion in the intracellular. Aldehyde:NAD+ oxidoreductase (EC 1.2.1.3, 1.2.1.5), encoded by MSMEG_0455 or MSMEG_0900 or MSMEG_1158 or MSMEG_1461 or MSMEG_1543 or MSMEG_1762 or MSMEG_2597 or MSMEG_5859 or MSMEG_6297 or MSMEG_6687.
- H2O + an oxidized flavoprotein + omega-hydroxy fatty acid ⇌ a reduced flavoprotein + dioxygen + fatty acid anion in the intracellular. Fatty acid,reduced-flavoprotein:oxygen oxidoreductase (omega-hydroxylating) (EC 1.14.15.3), encoded by MSMEG_1839.
- H(+) + NADH(2-) + 3-oxotetradecanoyl-CoA ⇌ (S)-3-hydroxytetradecanoyl-CoA + NAD(+) in the intracellular. (S)-3-Hydroxytetradecanoyl-CoA:NAD+ oxidoreductase (EC 1.1.1.211, 1.1.1.35), encoded by MSMEG_5720.
- H2O + trans-tetradec-2-enoyl-CoA ⇌ (S)-3-hydroxytetradecanoyl-CoA in the intracellular. (S)-3-Hydroxytetradecanoyl-CoA hydro-lyase (EC 4.2.1.17, 4.2.1.74), encoded by MSMEG_1048 or MSMEG_1331 or MSMEG_1388 or MSMEG_1390 or MSMEG_2227 or MSMEG_2328 or MSMEG_2641 or MSMEG_3139 or MSMEG_4709 or MSMEG_5185 or MSMEG_5276 or MSMEG_5277 or MSMEG_5495 or MSMEG_5639 or MSMEG_5720 or MSMEG_5886 or MSMEG_5915 or MSMEG_6001 or MSMEG_6353.
- H(+) + NADH(2-) + 3-oxopalmitoyl-CoA(4-) ⇌ NAD(+) + (S)-3-hydroxypalmitoyl-CoA in the intracellular. (S)-3-Hydroxyhexadecanoyl-CoA:NAD+ oxidoreductase (EC 1.1.1.211, 1.1.1.35), encoded by MSMEG_5720.
- H2O + (E)-hexadec-2-enoyl-CoA ⇌ (S)-3-hydroxypalmitoyl-CoA in the intracellular. (S)-3-Hydroxyhexadecanoyl-CoA hydro-lyase (EC 4.2.1.17, 4.2.1.74), encoded by MSMEG_1048 or MSMEG_1331 or MSMEG_1388 or MSMEG_1390 or MSMEG_2227 or MSMEG_2328 or MSMEG_2641 or MSMEG_3139 or MSMEG_4709 or MSMEG_5185 or MSMEG_5276 or MSMEG_5277 or MSMEG_5495 or MSMEG_5639 or MSMEG_5720 or MSMEG_5886 or MSMEG_5915 or MSMEG_6001 or MSMEG_6353.
- H(+) + crotonoyl-CoA(4-) + FADH2 ⇌ H(+) + butanoyl-CoA + FAD in the intracellular. Butanoyl-CoA:oxygen 2-oxidoreductase (EC 1.3.3.6, 1.3.8.1, 1.3.8.7, 1.3.99.-, 1.3.99.2, 1.3.99.3), encoded by MSMEG_0102 or MSMEG_2080 or MSMEG_4826 or MSMEG_4832 or MSMEG_5491 or MSMEG_4474.
- CoA + 3-oxohexanoyl-CoA ⇌ acetyl-CoA(4-) + butanoyl-CoA in the intracellular. butanoyl-CoA:acetyl-CoA C-butanoyltransferase (EC 2.3.1.155, 2.3.1.16, 2.3.1.9), encoded by MSMEG_0373 or MSMEG_2224 or MSMEG_3608 or MSMEG_4920 or MSMEG_5273 or MSMEG_5608 or MSMEG_5721 or MSMEG_5923 or MSMEG_5996 or MSMEG_6008 or MSMEG_3012 or MSMEG_4833 or MSMEG_5199.
- CoA + 3-oxooctanoyl-CoA ⇌ acetyl-CoA(4-) + hexanoyl-CoA in the intracellular. Hexanoyl-CoA:acetyl-CoA C-acyltransferase (EC 2.3.1.155, 2.3.1.16, 2.3.1.9), encoded by MSMEG_3012 or MSMEG_4833 or MSMEG_5199.
- CoA + 3-oxodecanoyl-CoA ⇌ acetyl-CoA(4-) + octanoyl-CoA(4-) in the intracellular. Octanoyl-CoA:acetyl-CoA C-acyltransferase (EC 2.3.1.155, 2.3.1.16, 2.3.1.9), encoded by MSMEG_3012 or MSMEG_4833 or MSMEG_5199.
- CoA + 3-oxolauroyl-CoA ⇌ acetyl-CoA(4-) + decanoyl-CoA in the intracellular. Decanoyl-CoA:acetyl-CoA C-acyltransferase (EC 2.3.1.155, 2.3.1.16, 2.3.1.9), encoded by MSMEG_3012 or MSMEG_4833 or MSMEG_5199.
- CoA + 3-oxotetradecanoyl-CoA ⇌ acetyl-CoA(4-) + lauroyl-CoA(4-) in the intracellular. Lauroyl-CoA:acetyl-CoA C-acyltransferase (EC 2.3.1.155, 2.3.1.16, 2.3.1.9), encoded by MSMEG_3012 or MSMEG_4833 or MSMEG_5199.
- CoA + 3-oxopalmitoyl-CoA(4-) ⇌ acetyl-CoA(4-) + myristoyl-CoA(4-) in the intracellular. myristoyl-CoA:acetylCoA C-myristoyltransferase (EC 2.3.1.155, 2.3.1.16, 2.3.1.9), encoded by MSMEG_3012 or MSMEG_4833 or MSMEG_5199.
- CoA + acetoacetyl-CoA(4-) ⇌ 2 acetyl-CoA(4-) in the intracellular. Acetyl-CoA:acetyl-CoA C-acetyltransferase (EC 2.3.1.16, 2.3.1.9), encoded by MSMEG_0373 or MSMEG_2224 or MSMEG_3608 or MSMEG_4920 or MSMEG_5273 or MSMEG_5608 or MSMEG_5721 or MSMEG_5923 or MSMEG_5996 or MSMEG_6008.
- H(+) + myristoyl-CoA(4-) + FAD ⇌ H(+) + FADH2 + trans-tetradec-2-enoyl-CoA in the intracellular. Tetradecanoyl-CoA:(acceptor) 2,3-oxidoreductase (EC 1.3.3.6, 1.3.8.7, 1.3.8.8, 1.3.8.9, 1.3.99.-, 1.3.99.13, 1.3.99.3), encoded by MSMEG_0102 or MSMEG_2080 or MSMEG_4826 or MSMEG_4832 or MSMEG_5491 or MSMEG_5197 or MSMEG_4474.
- H(+) + lauroyl-CoA(4-) + FAD ⇌ H(+) + FADH2 + trans-dodec-2-enoyl-CoA(4-) in the intracellular. Lauroyl-CoA:(acceptor) 2,3-oxidoreductase (EC 1.3.3.6, 1.3.8.7, 1.3.8.8, 1.3.99.-, 1.3.99.13, 1.3.99.3), encoded by MSMEG_0102 or MSMEG_2080 or MSMEG_4826 or MSMEG_4832 or MSMEG_5491 or MSMEG_5197 or MSMEG_4474.
- H(+) + FADH2 + trans-dec-2-enoyl-CoA ⇌ H(+) + decanoyl-CoA + FAD in the intracellular. Decanoyl-CoA:(acceptor) 2,3-oxidoreductase (EC 1.3.3.6, 1.3.8.7, 1.3.8.8, 1.3.99.-, 1.3.99.13, 1.3.99.3), encoded by MSMEG_0102 or MSMEG_2080 or MSMEG_4826 or MSMEG_4832 or MSMEG_5491 or MSMEG_5197 or MSMEG_4474.
- H(+) + octanoyl-CoA(4-) + FAD ⇌ H(+) + FADH2 + trans-oct-2-enoyl-CoA in the intracellular. Octanoyl-CoA:oxygen 2-oxidoreductase (EC 1.3.3.6, 1.3.8.7, 1.3.8.8, 1.3.99.-, 1.3.99.13, 1.3.99.3), encoded by MSMEG_0102 or MSMEG_2080 or MSMEG_4826 or MSMEG_4832 or MSMEG_5491 or MSMEG_5197 or MSMEG_4474.
- H(+) + FADH2 + trans-hex-2-enoyl-CoA ⇌ H(+) + hexanoyl-CoA + FAD in the intracellular. Hexanoyl-CoA:(acceptor) 2,3-oxidoreductase (EC 1.3.3.6, 1.3.8.1, 1.3.8.7, 1.3.8.8, 1.3.99.-, 1.3.99.13, 1.3.99.2, 1.3.99.3), encoded by MSMEG_0102 or MSMEG_2080 or MSMEG_4826 or MSMEG_4832 or MSMEG_5491 or MSMEG_5197 or MSMEG_4474.
- ATP + oleate + holo-[acyl-carrier protein] ⇌ diphosphate(3-) + AMP + acyl-[acyl-carrier protein] in the intracellular. Long-chain-fatty-acid:[acyl-carrier-protein] ligase (AMP-forming) (EC 6.2.1.20), encoded by MSMEG_2131.
- diphosphate(3-) + AMP + palmitoyl-CoA ⇌ palmitate + CoA + ATP in the intracellular. Palmitate:CoA ligase (AMP-forming) (EC 6.2.1.12, 6.2.1.3), encoded by MSMEG_4254.
- trans,cis-Lauro-2,6-dienoyl-CoA ⇌ cis,cis-3,6-Dodecadienoyl-CoA in the intracellular. cis,cis-3,6-Dodecadienoyl-CoA delta3-cis-delta2-trans-isomerase (EC 5.3.3.8), encoded by MSMEG_5720.
- H(+) + CO(2) + crotonoyl-CoA(4-) + FADH2 ⇌ 2 H(+) + glutaryl-CoA(5-) + FAD in the intracellular. Glutaryl-CoA:(acceptor) 2,3-oxidoreductase (decarboxylating) (EC 1.3.8.6, 1.3.99.7), encoded by MSMEG_2466 or MSMEG_5267 or MSMEG_6686.
- H(+) + palmitoyl-CoA + FAD ⇌ H(+) + FADH2 + (E)-hexadec-2-enoyl-CoA in the intracellular. Palmitoyl-CoA:oxygen 2-oxidoreductase (EC 1.3.3.6, 1.3.8.7, 1.3.8.8, 1.3.8.9, 1.3.99.-, 1.3.99.13, 1.3.99.3), encoded by MSMEG_0102 or MSMEG_2080 or MSMEG_4826 or MSMEG_4832 or MSMEG_5491 or MSMEG_5197 or MSMEG_4474.

Genes: MSMEG_5720, MSMEG_0912, MSMEG_4110, MSMEG_4115, MSMEG_4116, MSMEG_1048, MSMEG_1331, MSMEG_1388, MSMEG_1390, MSMEG_2227, MSMEG_2328, MSMEG_2641, MSMEG_3139, MSMEG_4709, MSMEG_5185, MSMEG_5276, MSMEG_5277, MSMEG_5495, MSMEG_5639, MSMEG_5886, MSMEG_5915, MSMEG_6001, MSMEG_6353, MSMEG_4119, MSMEG_0102, MSMEG_2080, MSMEG_4826, MSMEG_4832, MSMEG_5491, MSMEG_4474, MSMEG_2131, MSMEG_0373, MSMEG_2224, MSMEG_3608, MSMEG_4920, MSMEG_5273, MSMEG_5608, MSMEG_5721, MSMEG_5923, MSMEG_5996, MSMEG_6008, MSMEG_3012, MSMEG_4833, MSMEG_5199, MSMEG_5197, MSMEG_1839, MSMEG_0127, MSMEG_0217, MSMEG_0590, MSMEG_0671, MSMEG_1138, MSMEG_1977, MSMEG_2048, MSMEG_3388, MSMEG_3464, MSMEG_3615, MSMEG_3915, MSMEG_4167, MSMEG_5866, MSMEG_6242, MSMEG_6616, MSMEG_6833, MSMEG_6834, MSMEG_2466, MSMEG_5267, MSMEG_6686, MSMEG_0455, MSMEG_0900, MSMEG_1158, MSMEG_1461, MSMEG_1543, MSMEG_1762, MSMEG_2597, MSMEG_5859, MSMEG_6297, MSMEG_6687, MSMEG_4254